A KEGG organism pathway
Organism: Berryella wangjianweii (Prokaryotes > Bacteria > Actinomycetota > Berryella)
Derived from the reference map by orthology, which does not show that the pathway is active here.

Reaction sequence 1:
(1) Pyruvate => (S)-2-Acetolactate. (S)-2-Acetolactate + CO2 <=> 2 Pyruvate (R00226, EC 2.2.1.6). Catalysed by acetolactate synthase I/II/III large subunit: ilvB (HLV38_02095); acetolactate synthase I/III small subunit: ilvN (HLV38_02090).
(2) (S)-2-Acetolactate <=> 3-Hydroxy-3-methyl-2-oxobutanoic acid (R05071, EC 1.1.1.86). Catalysed by ketol-acid reductoisomerase: ilvC (HLV38_02085).
(3) 3-Hydroxy-3-methyl-2-oxobutanoic acid => (R)-2,3-Dihydroxy-3-methylbutanoate. (R)-2,3-Dihydroxy-3-methylbutanoate + NADP+ <=> 3-Hydroxy-3-methyl-2-oxobutanoic acid + NADPH + H+ (R04440, EC 1.1.1.86). Catalysed by ketol-acid reductoisomerase: ilvC.
- Alternative to steps 2-3: (S)-2-Acetolactate => (R)-2,3-Dihydroxy-3-methylbutanoate. (R)-2,3-Dihydroxy-3-methylbutanoate + NADP+ <=> (S)-2-Acetolactate + NADPH + H+ (R04439, EC 1.1.1.86). Catalysed by ketol-acid reductoisomerase: ilvC.
(4) (R)-2,3-Dihydroxy-3-methylbutanoate => 3-Methyl-2-oxobutanoic acid. (R)-2,3-Dihydroxy-3-methylbutanoate <=> 3-Methyl-2-oxobutanoic acid + H2O (R04441, EC 4.2.1.9). Catalysed by dihydroxy-acid dehydratase: ilvD (HLV38_02100).
(5) 3-Methyl-2-oxobutanoic acid <=> L-Valine. L-Valine + 2-Oxoglutarate <=> 3-Methyl-2-oxobutanoic acid + L-Glutamate (R01214, EC 2.6.1.42). Catalysed by branched-chain amino acid aminotransferase: HLV38_05720.
(6) New starting compound: 2-Oxobutanoate => (S)-2-Aceto-2-hydroxybutanoate. Pyruvate + 2-Oxobutanoate <=> (S)-2-Aceto-2-hydroxybutanoate + CO2 (R08648, EC 2.2.1.6). Catalysed by acetolactate synthase I/II/III large subunit: ilvB; acetolactate synthase I/III small subunit: ilvN.
(7) (S)-2-Aceto-2-hydroxybutanoate <=> (R)-3-Hydroxy-3-methyl-2-oxopentanoate (R05069, EC 1.1.1.86). Catalysed by ketol-acid reductoisomerase: ilvC.
(8) (R)-3-Hydroxy-3-methyl-2-oxopentanoate => (R)-2,3-Dihydroxy-3-methylpentanoate. (R)-2,3-Dihydroxy-3-methylpentanoate + NADP+ <=> (R)-3-Hydroxy-3-methyl-2-oxopentanoate + NADPH + H+ (R05068, EC 1.1.1.86). Catalysed by ketol-acid reductoisomerase: ilvC.
(9) (R)-2,3-Dihydroxy-3-methylpentanoate => (S)-3-Methyl-2-oxopentanoic acid. (R)-2,3-Dihydroxy-3-methylpentanoate <=> (S)-3-Methyl-2-oxopentanoic acid + H2O (R05070, EC 4.2.1.9). Catalysed by dihydroxy-acid dehydratase: ilvD.
(10) (S)-3-Methyl-2-oxopentanoic acid <=> L-Isoleucine. L-Isoleucine + 2-Oxoglutarate <=> (S)-3-Methyl-2-oxopentanoic acid + L-Glutamate (R02199, EC 2.6.1.42). Catalysed by branched-chain amino acid aminotransferase: HLV38_05720.

Reaction sequence 2:
(1) L-Aspartate => 4-Phospho-L-aspartate. ATP + L-Aspartate <=> ADP + 4-Phospho-L-aspartate (R00480, EC 2.7.2.4). Catalysed by aspartate kinase: HLV38_03705.
(2) 4-Phospho-L-aspartate => L-Aspartate 4-semialdehyde. L-Aspartate 4-semialdehyde + Orthophosphate + NADP+ <=> 4-Phospho-L-aspartate + NADPH + H+ (R02291, EC 1.2.1.11). Catalysed by aspartate-semialdehyde dehydrogenase: HLV38_03700.
(3) L-Aspartate 4-semialdehyde => (2S,4S)-4-Hydroxy-2,3,4,5-tetrahydrodipicolinate. L-Aspartate 4-semialdehyde + Pyruvate <=> (2S,4S)-4-Hydroxy-2,3,4,5-tetrahydrodipicolinate + H2O (R10147, EC 4.3.3.7). Catalysed by 4-hydroxy-tetrahydrodipicolinate synthase: dapA (HLV38_01730), HLV38_07110.
(4) (2S,4S)-4-Hydroxy-2,3,4,5-tetrahydrodipicolinate => 2,3,4,5-Tetrahydrodipicolinate. 2,3,4,5-Tetrahydrodipicolinate + NAD+ + H2O <=> (2S,4S)-4-Hydroxy-2,3,4,5-tetrahydrodipicolinate + NADH + H+ (R04198, EC 1.17.1.8). Catalysed by 4-hydroxy-tetrahydrodipicolinate reductase: HLV38_01735. Alternatively: 2,3,4,5-Tetrahydrodipicolinate + NADP+ + H2O <=> (2S,4S)-4-Hydroxy-2,3,4,5-tetrahydrodipicolinate + NADPH + H+ (R04199, EC 1.17.1.8). Catalysed by 4-hydroxy-tetrahydrodipicolinate reductase: HLV38_01735.
(5) 2,3,4,5-Tetrahydrodipicolinate => L-2-Amino-6-oxoheptanedioate. L-2-Amino-6-oxoheptanedioate <=> 2,3,4,5-Tetrahydrodipicolinate + H2O (R04336). Non-enzymatic.
(6) L-2-Amino-6-oxoheptanedioate => meso-2,6-Diaminoheptanedioate. meso-2,6-Diaminoheptanedioate + NADP+ + H2O <=> L-2-Amino-6-oxoheptanedioate + Ammonia + NADPH + H+ (R02755, EC 1.4.1.16). Catalysed by diaminopimelate dehydrogenase: HLV38_00955.
(7) meso-2,6-Diaminoheptanedioate => L-Lysine. meso-2,6-Diaminoheptanedioate <=> L-Lysine + CO2 (R00451, EC 4.1.1.20). Catalysed by diaminopimelate decarboxylase: lysA (HLV38_05685).

Reaction sequence 3:
(1) L-Glutamate => N-Acetyl-L-glutamate. Acetyl-CoA + L-Glutamate <=> CoA + N-Acetyl-L-glutamate (R00259, EC 2.3.1.1). Catalysed by glutamate N-acetyltransferase / amino-acid N-acetyltransferase: argJ (HLV38_05995).
(2) N-Acetyl-L-glutamate => N-Acetyl-L-glutamate 5-phosphate. ATP + N-Acetyl-L-glutamate <=> ADP + N-Acetyl-L-glutamate 5-phosphate (R02649, EC 2.7.2.8). Catalysed by acetylglutamate kinase: argB (HLV38_04890).
(3) N-Acetyl-L-glutamate 5-phosphate => N-Acetyl-L-glutamate 5-semialdehyde. N-Acetyl-L-glutamate 5-semialdehyde + Orthophosphate + NADP+ <=> N-Acetyl-L-glutamate 5-phosphate + NADPH + H+ (R03443, EC 1.2.1.38). Catalysed by N-acetyl-gamma-glutamyl-phosphate reductase: HLV38_05990.
(4) N-Acetyl-L-glutamate 5-semialdehyde => N-Acetylornithine. N-Acetylornithine + 2-Oxoglutarate <=> N-Acetyl-L-glutamate 5-semialdehyde + L-Glutamate (R02283, EC 2.6.1.11). Catalysed by acetylornithine/N-succinyldiaminopimelate aminotransferase: HLV38_06000.
(5) N-Acetylornithine => L-Ornithine. N-Acetylornithine + L-Glutamate <=> L-Ornithine + N-Acetyl-L-glutamate (R02282, EC 2.3.1.35). Catalysed by glutamate N-acetyltransferase / amino-acid N-acetyltransferase: argJ.

Reaction sequence 4:
(1) D-Fructose 6-phosphate + D-Glyceraldehyde 3-phosphate <=> D-Erythrose 4-phosphate + D-Xylulose 5-phosphate (R01067, EC 2.2.1.1). Catalysed by transketolase: HLV38_00160, HLV38_00165.
(2) D-Erythrose 4-phosphate + D-Fructose 6-phosphate <=> Sedoheptulose 7-phosphate + D-Glyceraldehyde 3-phosphate. Sedoheptulose 7-phosphate + D-Glyceraldehyde 3-phosphate <=> D-Erythrose 4-phosphate + D-Fructose 6-phosphate (R08575, EC 2.2.1.2). Catalysed by transaldolase: fsa (HLV38_06315).
(3) Sedoheptulose 7-phosphate + D-Glyceraldehyde 3-phosphate <=> D-Ribose 5-phosphate + D-Xylulose 5-phosphate (R01641, EC 2.2.1.1). Catalysed by transketolase: HLV38_00160, HLV38_00165.
(4) D-Xylulose 5-phosphate <=> D-Ribulose 5-phosphate. D-Ribulose 5-phosphate <=> D-Xylulose 5-phosphate (R01529, EC 5.1.3.1). Catalysed by ribulose-phosphate 3-epimerase: rpe (HLV38_00590).
(5) D-Ribulose 5-phosphate <=> D-Ribose 5-phosphate. D-Ribose 5-phosphate <=> D-Ribulose 5-phosphate (R01056, EC 5.3.1.6). Catalysed by ribose 5-phosphate isomerase B: rpiB (HLV38_04310).

Reaction sequence 5:
(1) Oxaloacetate + Acetyl-CoA => Citrate. Citrate + CoA <=> Acetyl-CoA + H2O + Oxaloacetate (R00351, EC 2.3.3.1). Catalysed by citrate synthase: HLV38_04845.
(2) Citrate => Isocitrate. Citrate <=> cis-Aconitate + H2O (R01325, EC 4.2.1.3). Catalysed by aconitate hydratase: acnA (HLV38_06065). Then: Isocitrate <=> cis-Aconitate + H2O (R01900, EC 4.2.1.3). Catalysed by aconitate hydratase: acnA. Alternatively: Citrate <=> Isocitrate (R01324, EC 4.2.1.3). Catalysed by aconitate hydratase: acnA.
(3) Isocitrate => 2-Oxoglutarate. Isocitrate + NAD+ <=> 2-Oxoglutarate + CO2 + NADH + H+ (R00709, EC 1.1.1.41). Catalysed by isocitrate dehydrogenase (NAD+): HLV38_06060.

Reaction sequence 6:
(1) L-Glutamate => L-Glutamyl 5-phosphate. ATP + L-Glutamate <=> ADP + L-Glutamyl 5-phosphate (R00239, EC 2.7.2.11). Catalysed by glutamate 5-kinase: proB (HLV38_00125).
(2) L-Glutamyl 5-phosphate => L-Glutamate 5-semialdehyde. L-Glutamate 5-semialdehyde + Orthophosphate + NADP+ <=> L-Glutamyl 5-phosphate + NADPH + H+ (R03313, EC 1.2.1.41). Catalysed by glutamate-5-semialdehyde dehydrogenase: HLV38_00130.
(3) L-Glutamate 5-semialdehyde => (S)-1-Pyrroline-5-carboxylate. L-Glutamate 5-semialdehyde <=> (S)-1-Pyrroline-5-carboxylate + H2O (R03314). Non-enzymatic.
(4) (S)-1-Pyrroline-5-carboxylate => L-Proline. L-Proline + NADP+ <=> (S)-1-Pyrroline-5-carboxylate + NADPH + H+ (R01251, EC 1.5.1.2). Catalysed by pyrroline-5-carboxylate reductase: proC (HLV38_07340).

Reaction sequence 7:
(1) Carbamoyl phosphate + L-Ornithine => L-Citrulline. Carbamoyl phosphate + L-Ornithine <=> Orthophosphate + L-Citrulline (R01398, EC 2.1.3.3). Catalysed by ornithine carbamoyltransferase: argF (HLV38_01905), argF (HLV38_07025).
(2) L-Citrulline + L-Aspartate => N-(L-Arginino)succinate. ATP + L-Citrulline + L-Aspartate <=> AMP + Diphosphate + N-(L-Arginino)succinate (R01954, EC 6.3.4.5). Catalysed by argininosuccinate synthase: HLV38_06005.
(3) N-(L-Arginino)succinate => L-Arginine + Fumarate. N-(L-Arginino)succinate <=> Fumarate + L-Arginine (R01086, EC 4.3.2.1). Catalysed by argininosuccinate lyase: argH (HLV38_06010).

Reaction sequence 8:
(1) L-Serine => O-Acetyl-L-serine. L-Serine + Acetyl-CoA <=> O-Acetyl-L-serine + CoA (R00586, EC 2.3.1.30). Catalysed by serine O-acetyltransferase: HLV38_01160.
(2) O-Acetyl-L-serine + Hydrogen sulfide => L-Cysteine. O-Acetyl-L-serine + Hydrogen sulfide <=> L-Cysteine + Acetate (R00897, EC 2.5.1.47). Catalysed by cysteine synthase: cysK (HLV38_00745).

Reaction sequence 9 (genes listed for only part of it):
(1) L-Aspartate => 4-Phospho-L-aspartate. Reaction R00480 (HLV38_03705), as in step 1 of reaction sequence 2.
(2) 4-Phospho-L-aspartate => L-Aspartate 4-semialdehyde. Reaction R02291 (HLV38_03700), as in step 2 of reaction sequence 2.
(3) L-Aspartate 4-semialdehyde => (2S,4S)-4-Hydroxy-2,3,4,5-tetrahydrodipicolinate. Reaction R10147 (dapA, HLV38_07110), as in step 3 of reaction sequence 2.
(4) (2S,4S)-4-Hydroxy-2,3,4,5-tetrahydrodipicolinate => 2,3,4,5-Tetrahydrodipicolinate. Reaction R04198 (HLV38_01735), as in step 4 of reaction sequence 2. Alternatively: Reaction R04199 (HLV38_01735), as in step 4 of reaction sequence 2.
(5) 2,3,4,5-Tetrahydrodipicolinate => N-Succinyl-2-L-amino-6-oxoheptanedioate. Reaction R04365. No gene is listed for this step.
(6) N-Succinyl-2-L-amino-6-oxoheptanedioate => N-Succinyl-LL-2,6-diaminoheptanedioate. N-Succinyl-LL-2,6-diaminoheptanedioate + 2-Oxoglutarate <=> N-Succinyl-2-L-amino-6-oxoheptanedioate + L-Glutamate (R04475, EC 2.6.1.17). Catalysed by acetylornithine/N-succinyldiaminopimelate aminotransferase: HLV38_06000.
(7) N-Succinyl-LL-2,6-diaminoheptanedioate => LL-2,6-Diaminoheptanedioate. N-Succinyl-LL-2,6-diaminoheptanedioate + H2O <=> Succinate + LL-2,6-Diaminoheptanedioate (R02734, EC 3.5.1.18). Catalysed by succinyl-diaminopimelate desuccinylase: HLV38_04480.
(8) LL-2,6-Diaminoheptanedioate => meso-2,6-Diaminoheptanedioate. Reaction R02735. No gene is listed for this step.
(9) meso-2,6-Diaminoheptanedioate => L-Lysine. Reaction R00451 (lysA), as in step 7 of reaction sequence 2.

Reaction sequence 10 (genes listed for only part of it):
(1) L-Aspartate => 4-Phospho-L-aspartate. Reaction R00480 (HLV38_03705), as in step 1 of reaction sequence 2.
(2) 4-Phospho-L-aspartate => L-Aspartate 4-semialdehyde. Reaction R02291 (HLV38_03700), as in step 2 of reaction sequence 2.
(3) L-Aspartate 4-semialdehyde => L-Homoserine. L-Homoserine + NAD+ <=> L-Aspartate 4-semialdehyde + NADH + H+ (R01773, EC 1.1.1.3). Catalysed by homoserine dehydrogenase: HLV38_05690. Alternatively: L-Homoserine + NADP+ <=> L-Aspartate 4-semialdehyde + NADPH + H+ (R01775, EC 1.1.1.3). Catalysed by homoserine dehydrogenase: HLV38_05690.
(4) L-Homoserine => O-Succinyl-L-homoserine. Reaction R01777. No gene is listed for this step.
(5) O-Succinyl-L-homoserine => L-Cystathionine. O-Succinyl-L-homoserine + L-Cysteine <=> L-Cystathionine + Succinate (R03260, EC 2.5.1.48). Catalysed by cystathionine gamma-synthase: HLV38_07005.
(6) From the product of step 3: L-Homoserine => O-Phospho-L-homoserine. Reaction R01771. No gene is listed for this step.
(7) O-Phospho-L-homoserine => L-Cystathionine. Reaction R13363. No gene is listed for this step.
(8) L-Cystathionine => L-Homocysteine. L-Cystathionine + H2O <=> L-Homocysteine + Ammonia + Pyruvate (R01286, EC 4.4.1.13). Catalysed by cysteine-S-conjugate beta-lyase: HLV38_07000.
(9) L-Homocysteine => L-Methionine. 5-Methyltetrahydrofolate + L-Homocysteine <=> Tetrahydrofolate + L-Methionine (R00946, EC 2.1.1.13). Catalysed by 5-methyltetrahydrofolate--homocysteine methyltransferase: HLV38_02400. Alternatively: 5-Methyltetrahydropteroyltri-L-glutamate + L-Homocysteine <=> Tetrahydropteroyltri-L-glutamate + L-Methionine (R04405, EC 2.1.1.14). Catalysed by 5-methyltetrahydropteroyltriglutamate--homocysteine methyltransferase: HLV38_02580.

Reaction sequence 11 (genes listed for only part of it):
(1) Phosphoenolpyruvate + D-Erythrose 4-phosphate => 2-Dehydro-3-deoxy-D-arabino-heptonate 7-phosphate. Phosphoenolpyruvate + D-Erythrose 4-phosphate + H2O <=> 2-Dehydro-3-deoxy-D-arabino-heptonate 7-phosphate + Orthophosphate (R01826, EC 2.5.1.54). Catalysed by 3-deoxy-7-phosphoheptulonate synthase: aroF (HLV38_02110).
(2) 2-Dehydro-3-deoxy-D-arabino-heptonate 7-phosphate => 3-Dehydroquinate. 2-Dehydro-3-deoxy-D-arabino-heptonate 7-phosphate <=> 3-Dehydroquinate + Orthophosphate (R03083, EC 4.2.3.4). Catalysed by 3-dehydroquinate synthase: aroB (HLV38_05810).
(3) 3-Dehydroquinate => 3-Dehydroshikimate. Reaction R03084. No gene is listed for this step.
(4) 3-Dehydroshikimate => Shikimate. Reaction R02413. No gene is listed for this step.
(5) Shikimate => Shikimate 3-phosphate. ATP + Shikimate <=> ADP + Shikimate 3-phosphate (R02412, EC 2.7.1.71). Catalysed by shikimate kinase: HLV38_04810, HLV38_05805.
(6) Shikimate 3-phosphate => 5-O-(1-Carboxyvinyl)-3-phosphoshikimate. Phosphoenolpyruvate + Shikimate 3-phosphate <=> Orthophosphate + 5-O-(1-Carboxyvinyl)-3-phosphoshikimate (R03460, EC 2.5.1.19). Catalysed by 3-phosphoshikimate 1-carboxyvinyltransferase: aroA (HLV38_00545).
(7) 5-O-(1-Carboxyvinyl)-3-phosphoshikimate => Chorismate. 5-O-(1-Carboxyvinyl)-3-phosphoshikimate <=> Chorismate + Orthophosphate (R01714, EC 4.2.3.5). Catalysed by chorismate synthase: aroC (HLV38_05800).

Reaction sequence 12 (genes listed for only part of it):
(1) Glycerone phosphate <=> D-Glyceraldehyde 3-phosphate. D-Glyceraldehyde 3-phosphate <=> Glycerone phosphate (R01015, EC 5.3.1.1). Catalysed by triosephosphate isomerase (TIM): HLV38_02490.
(2) D-Glyceraldehyde 3-phosphate <=> 3-Phospho-D-glyceroyl phosphate. D-Glyceraldehyde 3-phosphate + Orthophosphate + NAD+ <=> 3-Phospho-D-glyceroyl phosphate + NADH + H+ (R01061, EC 1.2.1.12). Catalysed by glyceraldehyde 3-phosphate dehydrogenase (phosphorylating): gap (HLV38_02500).
(3) 3-Phospho-D-glyceroyl phosphate <=> 3-Phospho-D-glycerate. ATP + 3-Phospho-D-glycerate <=> ADP + 3-Phospho-D-glyceroyl phosphate (R01512, EC 2.7.2.3). Catalysed by phosphoglycerate kinase: HLV38_02495.
(4) 3-Phospho-D-glycerate <=> 2-Phospho-D-glycerate. 2-Phospho-D-glycerate <=> 3-Phospho-D-glycerate (R01518, EC 5.4.2.12). Catalysed by 2,3-bisphosphoglycerate-independent phosphoglycerate mutase: HLV38_02485.
(5) 2-Phospho-D-glycerate <=> Phosphoenolpyruvate. 2-Phospho-D-glycerate <=> Phosphoenolpyruvate + H2O (R00658, EC 4.2.1.11). Catalysed by enolase 1/2/3: eno (HLV38_06610).
(6) Phosphoenolpyruvate => Pyruvate. Reaction R00200. No gene is listed for this step.

Reaction sequence 13 (genes listed for only part of it):
(1) Pyruvate => (R)-2-Methylmalate. Reaction R07399. No gene is listed for this step.
(2) (R)-2-Methylmalate => 2-Methylmaleate. (R)-2-Methylmalate <=> 2-Methylmaleate + H2O (R03896, EC 4.2.1.35). Catalysed by 3-isopropylmalate/(R)-2-methylmalate dehydratase large subunit: leuC (HLV38_03835); 3-isopropylmalate/(R)-2-methylmalate dehydratase small subunit: leuD (HLV38_03830).
(3) 2-Methylmaleate => D-erythro-3-Methylmalate. 2-Methylmaleate + H2O <=> D-erythro-3-Methylmalate (R03898, EC 4.2.1.35). Catalysed by 3-isopropylmalate/(R)-2-methylmalate dehydratase large subunit: leuC; 3-isopropylmalate/(R)-2-methylmalate dehydratase small subunit: leuD.
(4) D-erythro-3-Methylmalate => 2-Oxobutanoate. 2-Oxobutanoate + CO2 + NADH + H+ <=> D-erythro-3-Methylmalate + NAD+ (R00994, EC 1.1.1.85). Catalysed by 3-isopropylmalate dehydrogenase: leuB (HLV38_03825).

Reaction sequence 14 (genes listed for only part of it):
(1) L-Methionine => S-Adenosyl-L-methionine. Orthophosphate + Diphosphate + S-Adenosyl-L-methionine <=> ATP + L-Methionine + H2O (R00177, EC 2.5.1.6). Catalysed by S-adenosylmethionine synthetase: HLV38_06945.
(2) S-Adenosyl-L-methionine => S-Adenosyl-L-homocysteine. Reaction R10404. No gene is listed for this step.
(3) S-Adenosyl-L-homocysteine => S-Ribosyl-L-homocysteine. S-Adenosyl-L-homocysteine + H2O <=> S-Ribosyl-L-homocysteine + Adenine (R00194, EC 3.2.2.9). Catalysed by adenosylhomocysteine nucleosidase: HLV38_01190.
(4) S-Ribosyl-L-homocysteine => L-Homocysteine. S-Ribosyl-L-homocysteine <=> (S)-4,5-Dihydroxypentane-2,3-dione + L-Homocysteine (R01291, EC 4.4.1.21). Catalysed by S-ribosylhomocysteine lyase: HLV38_01185.
(5) L-Homocysteine => L-Cystathionine. Reaction R10305. No gene is listed for this step.
(6) L-Cystathionine => L-Cysteine. Reaction R01001. No gene is listed for this step.

Further reactions:
- L-Threonine => 2-Oxobutanoate. L-Threonine <=> 2-Oxobutanoate + Ammonia (R00996, EC 4.3.1.19). Catalysed by threonine dehydratase: HLV38_01365.
- O-Phospho-L-homoserine => L-Threonine. O-Phospho-L-homoserine + H2O <=> L-Threonine + Orthophosphate (R01466, EC 4.2.3.1). Catalysed by threonine synthase: HLV38_03890.
- D-Fructose 1,6-bisphosphate <=> D-Glyceraldehyde 3-phosphate. D-Fructose 1,6-bisphosphate <=> Glycerone phosphate + D-Glyceraldehyde 3-phosphate (R01068, EC 4.1.2.13). Catalysed by fructose-bisphosphate aldolase / 6-deoxy-5-ketofructose 1-phosphate synthase: HLV38_04495.
- Phenylpyruvate => L-Phenylalanine. L-Phenylalanine + 2-Oxoglutarate <=> Phenylpyruvate + L-Glutamate (R00694, EC 2.6.1.1). Catalysed by aspartate aminotransferase: HLV38_06825.
- 3-(4-Hydroxyphenyl)pyruvate => L-Tyrosine. L-Tyrosine + 2-Oxoglutarate <=> 3-(4-Hydroxyphenyl)pyruvate + L-Glutamate (R00734, EC 2.6.1.1). Catalysed by aspartate aminotransferase: HLV38_06825.
- D-Ribose 5-phosphate => 5-Phospho-alpha-D-ribose 1-diphosphate. ATP + D-Ribose 5-phosphate <=> AMP + 5-Phospho-alpha-D-ribose 1-diphosphate (R01049, EC 2.7.6.1). Catalysed by ribose-phosphate pyrophosphokinase: HLV38_06450.
- 3-Methyl-2-oxobutanoic acid => alpha-Isopropylmalate. alpha-Isopropylmalate + CoA <=> Acetyl-CoA + 3-Methyl-2-oxobutanoic acid + H2O (R01213, EC 2.3.3.13). Catalysed by 2-isopropylmalate synthase: HLV38_02080.
- alpha-Isopropylmalate => (2R,3S)-3-Isopropylmalate. (2R,3S)-3-Isopropylmalate <=> alpha-Isopropylmalate (R10170, EC 4.2.1.33). Catalysed by 3-isopropylmalate/(R)-2-methylmalate dehydratase large subunit: leuC; 3-isopropylmalate/(R)-2-methylmalate dehydratase small subunit: leuD.
- (2R,3S)-3-Isopropylmalate => 4-Methyl-2-oxopentanoate. (2R,3S)-3-Isopropylmalate + NAD+ <=> 4-Methyl-2-oxopentanoate + CO2 + NADH + H+ (R10052, EC 1.1.1.85). Catalysed by 3-isopropylmalate dehydrogenase: leuB.
- L-Aspartate <=> Oxaloacetate. L-Aspartate + 2-Oxoglutarate <=> Oxaloacetate + L-Glutamate (R00355, EC 2.6.1.1). Catalysed by aspartate aminotransferase: HLV38_06825.
- L-Aspartate => L-Asparagine. ATP + L-Aspartate + L-Glutamine + H2O <=> AMP + Diphosphate + L-Asparagine + L-Glutamate (R00578, EC 6.3.5.4). Catalysed by asparagine synthase (glutamine-hydrolysing): asnB (HLV38_06245), asnB (HLV38_07235).
- L-Glutamate => L-Glutamine. ATP + L-Glutamate + Ammonia <=> ADP + Orthophosphate + L-Glutamine (R00253, EC 6.3.1.2). Catalysed by glutamine synthetase: HLV38_00095, HLV38_01275.
- L-Threonine <=> Glycine. L-Threonine <=> Glycine + Acetaldehyde (R00751, EC 4.1.2.48). Catalysed by threonine aldolase: HLV38_05630.
- Glycine <=> L-Serine. 5,10-Methylenetetrahydrofolate + Glycine + H2O <=> Tetrahydrofolate + L-Serine (R00945, EC 2.1.2.1). Catalysed by glycine hydroxymethyltransferase: HLV38_04305.
- L-Serine => Pyruvate. L-Serine <=> Pyruvate + Ammonia (R00220, EC 4.3.1.17, 4.3.1.19). Catalysed by L-serine dehydratase: sdaAA (HLV38_01040); threonine dehydratase: HLV38_01365.
- (S)-1-Pyrroline-5-carboxylate => L-Proline. L-Proline + NAD+ <=> (S)-1-Pyrroline-5-carboxylate + NADH + H+ (R01248, EC 1.5.1.2). Catalysed by pyrroline-5-carboxylate reductase: proC.
- O-Phospho-L-serine => L-Cysteine. O-Phospho-L-serine + Hydrogen sulfide <=> L-Cysteine + Orthophosphate (R07274, EC 2.5.1.47). Catalysed by cysteine synthase: cysK.
- L-Leucine <=> 4-Methyl-2-oxopentanoate. L-Leucine + 2-Oxoglutarate <=> 4-Methyl-2-oxopentanoate + L-Glutamate (R01090, EC 2.6.1.42). Catalysed by branched-chain amino acid aminotransferase: HLV38_05720.

The pathway described above: Biosynthesis of amino acids - Berryella wangjianweii
KEGG pathway bwa01230
Class: Pathway map

Modules complete in this genome:
- Lysine biosynthesis, DAP dehydrogenase pathway, aspartate => lysine (M00526)
- Valine/isoleucine biosynthesis, pyruvate => valine / 2-oxobutanoate => isoleucine (M00019)
- Cysteine biosynthesis, serine => cysteine (M00021)
- Ornithine biosynthesis, glutamate => ornithine (M00028)
- Citrate cycle, first carbon oxidation, oxaloacetate => 2-oxoglutarate (M00010)
- PRPP biosynthesis, ribose-5P => PRPP (M00005)
- Pentose phosphate pathway, non-oxidative phase, fructose-6P => ribose-5P (M00007)
- Proline biosynthesis, glutamate => proline (M00015)
- Isoleucine biosynthesis, threonine => 2-oxobutanoate => isoleucine (M00570)
- Leucine biosynthesis, 2-oxoisovalerate => 2-oxoisocaproate (M00432)
- Arginine biosynthesis, ornithine => arginine (M00844)
